One subsystem of AGORA 1.03 Bacteroides xylanisolvens SD CC 1b, a genome-scale metabolic model of Bacteroides xylanisolvens SD CC 1b: 9 reactions and 9 genes.

reaction | equation | compartment | EC | gene rule | PMID
S-adenosylmethione:2-demthylmenaquinone methyltransferase (menaquinone 8) | 2-Demethylmenaquinone 8 + S-Adenosyl-L-methionine <=> S-Adenosyl-L-homocysteine + H+ + Menaquinone 8 | cytosol | - | 702447.3.peg.1747 or 702447.3.peg.4296 | -
2-heptaprenyl-1,4-naphthoquinone methyltransferase (EC 2.1.1.163) | S-Adenosyl-L-methionine + Demethylphylloquinone <=> S-Adenosyl-L-homocysteine + H+ + phylloquinone | cytosol | - | 702447.3.peg.1747 or 702447.3.peg.1747 or 702447.3.peg.4296 | -
isochorismate synthase | chorismate <=> Isochorismate | cytosol | 5.4.4.2 | 702447.3.peg.3500 or 702447.3.peg.3500 | -
2-succinyl-5-enolpyruvyl-6-hydroxy-3-cyclohexene-1-carboxylic-acid synthase | 2-Oxoglutarate + H+ + Isochorismate => 2-Succinyl-5-enolpyruvyl-6-hydroxy-3-cyclohexene-1-carboxylate + CO2 | cytosol | - | 702447.3.peg.3501 | -
O-succinylbenzoate-CoA synthase | 2-Succinyl-6-hydroxy-2,4-cyclohexadiene-1-carboxylate => H2O + o-Succinylbenzoate | cytosol | 4.2.1.113 | 702447.3.peg.3503 and 702447.3.peg.3504 | -
o-succinylbenzoate-CoA ligase | ATP + CoA + o-Succinylbenzoate => AMP + Diphosphate + O-Succinylbenzoyl-CoA | cytosol | 6.2.1.26 | 702447.3.peg.3505 | -
naphthoate synthase | O-Succinylbenzoyl-CoA => CoA + 1,4-Dihydroxy-2-naphthoate | cytosol | 4.1.3.36 | 702447.3.peg.3502 | -
1,4-dihydroxy-2-naphthoate octaprenyltransferase (EC 2.5.1.74) | 1,4-Dihydroxy-2-naphthoate + Phytyl diphosphate <=> CO2 + Demethylphylloquinone + H+ + Diphosphate | cytosol | - | 702447.3.peg.2771 | -
1,4-dihydroxy-2-naphthoate octaprenyltransferase | 1,4-Dihydroxy-2-naphthoate + H+ + all-trans-Octaprenyl diphosphate => 2-Demethylmenaquinol 8 + CO2 + Diphosphate | cytosol | 2.5.1.74 | 702447.3.peg.2771 | -

Genes: 702447.3.peg.1747, 702447.3.peg.4296, 702447.3.peg.2771, 702447.3.peg.3500, 702447.3.peg.3502, 702447.3.peg.3501, 702447.3.peg.3505, 702447.3.peg.3503, 702447.3.peg.3504

Subsystem: Ubiquinone and other terpenoid-quinone biosynthesis